One subsystem of MPB_bin_000002 (msysbio/microbetag), a genome-scale metabolic model of an organism or community that the file does not name: 27 reactions and 4 genes.
The model file names no subsystems; reactions are grouped by the subsystem or pathway that their identifiers have in BiGG, VMH, KEGG or MetaCyc, so a group may be only a fragment of its pathway.

1. O3-Acetyl-L-serine acetate-lyase (adding hydrogen sulfide)
   O-Acetyl-L-serine + Reduced thioredoxin + Thiosulfate → Acetate + L-Cysteine + Sulfite + Oxidized thioredoxin + H+  (cytosol)

2. Gly-Cys aminopeptidase
   Gly-Cys + H2O ⇌ L-Cysteine + Glycine + H+  (cytosol)
   Genes: MPB_bin_000002_contig_000001_1140

3. Aminopeptidase
   Gly asn L + H2O ⇌ L-Asparagine + Glycine  (cytosol)
   Genes: MPB_bin_000002_contig_000001_1140

4. Aminopeptidase
   Gly asp L + H2O ⇌ L-Aspartate + Glycine  (cytosol)
   Genes: MPB_bin_000002_contig_000001_1140

5. Aminopeptidase
   Ala L asp L + H2O ⇌ L-Alanine + L-Aspartate  (cytosol)
   Genes: MPB_bin_000002_contig_000001_1140

6. Aminopeptidase
   Ala-Gln + H2O ⇌ L-Alanine + L-Glutamine  (cytosol)
   Genes: MPB_bin_000002_contig_000001_1140

7. Aminopeptidase
   H2O + H+ + Met L ala L C8H16N2O3S ⇌ L-Alanine + L-Methionine  (cytosol)
   Genes: MPB_bin_000002_contig_000001_1140

8. Aminopeptidase
   Ala-L-Thr-L + H2O ⇌ L-Alanine + L-Threonine  (cytosol)
   Genes: MPB_bin_000002_contig_000001_1140

9. Aminopeptidase
   L-alanylglycine + H2O ⇌ L-Alanine + Glycine  (cytosol)
   Genes: MPB_bin_000002_contig_000001_1140

10. Aminopeptidase
   Ala L glu L + H2O ⇌ L-Alanine + L-Glutamate  (cytosol)
   Genes: MPB_bin_000002_contig_000001_1140

11. Aminopeptidase
   Ala-Leu + H2O ⇌ L-Alanine + L-Leucine  (cytosol)
   Genes: MPB_bin_000002_contig_000001_1140

12. Aminopeptidase
   Ala-His + H2O ⇌ L-Alanine + L-Histidine  (cytosol)
   Genes: MPB_bin_000002_contig_000001_1140

13. Gly-Leu aminopeptidase
   Gly-Leu + H2O ⇌ Glycine + L-Leucine + H+  (cytosol)
   Genes: MPB_bin_000002_contig_000001_1140

14. Aminopeptidase
   Gly-Gln + H2O ⇌ L-Glutamine + Glycine  (cytosol)
   Genes: MPB_bin_000002_contig_000001_1140

15. Aminopeptidase
   Gly glu L + H2O ⇌ L-Glutamate + Glycine  (cytosol)
   Genes: MPB_bin_000002_contig_000001_1140

16. Aminopeptidase
   Gly-Met + H2O ⇌ Glycine + L-Methionine  (cytosol)
   Genes: MPB_bin_000002_contig_000001_1140

17. Gly-Phe aminopeptidase
   Gly-Phe + H2O ⇌ Glycine + L-Phenylalanine + H+  (cytosol)
   Genes: MPB_bin_000002_contig_000001_1140

18. Gly-Try aminopeptidase
   Gly-Tyr + H2O ⇌ Glycine + L-Tyrosine + H+  (cytosol)
   Genes: MPB_bin_000002_contig_000001_1140

19. Phospho-threonine phosphatase
   H2O + L-Threonine O-3-phosphate ⇌ Phosphate + L-Threonine  (cytosol)
   Genes: MPB_bin_000002_contig_000001_1256

20. Argininosuccinate synthase, reversible
   L-Aspartate + ATP + L-Citrulline → AMP + N(omega)-(L-Arginino)succinate + Diphosphate + H+  (cytosol)
   Genes: MPB_bin_000002_contig_000001_990

21. Aminopeptidase
   Gly pro L C7H12N2O3 + H2O → Glycine + H+ + L-Proline  (cytosol)
   Genes: MPB_bin_000002_contig_000001_1140

22. Aminopeptidase
   H2O + Proline-histidine-glutamine tripeptide → L-Glutamate + L-Histidine + L-Proline  (cytosol)
   Genes: MPB_bin_000002_contig_000001_1140

23. Aminopeptidase
   H2O + Lysine-glutamine-glycine tripeptide → L-Glutamate + Glycine + L-Lysine  (cytosol)
   Genes: MPB_bin_000002_contig_000001_1140

24. Aminopeptidase
   Glycine-glycine-glutamine tripeptide + H2O → L-Glutamine + 2 Glycine  (cytosol)
   Genes: MPB_bin_000002_contig_000001_1140

25. Aminopeptidase
   H2O + Serine-glutamine-glycine tripeptide → L-Glutamate + Glycine + L-Serine  (cytosol)
   Genes: MPB_bin_000002_contig_000001_1140

26. LL-diaminopimelate aminotransferase, EC 2.6.1.83
   LL-2,6-Diaminoheptanedioate + 2-Oxoglutarate → L-Glutamate + H2O + H+ + 2,3,4,5-Tetrahydrodipicolinate  (cytosol)
   Genes: MPB_bin_000002_contig_000001_946

27. 5-methyltetrahydropteroyltriglutamate methyltransferase
   S-Adenosyl-L-homocysteine + H+ + 5 Methyltetrahydropteroyltri L glutamate C25H36N8O12 ⇌ S-Adenosyl-L-methionine + Tetrahydropteroyltri L glutamate C24H34N8O12  (cytosol)

Subsystem: Amino Acid Metabolism